One subsystem of EMBL GEMs Enterococcus hirae ATCC 9790, a genome-scale metabolic model of Enterococcus hirae ATCC 9790: 4 reactions and 2 genes.
The model file names no subsystems; reactions are grouped by the subsystem or pathway that their identifiers have in BiGG, VMH, KEGG or MetaCyc, so a group may be only a fragment of its pathway.

1. R R  butanediol dehydrogenase, EC 1.1.1.4
   NAD+ + R R 2 3 Butanediol ⇌ H+ + NADH + R Acetoin  (cytosol)
   Genes: I6I80_RS01820

2. Butyrate kinase, EC 2.7.2.7
   ATP + Butyrate (n-C4:0) → ADP + Butanoyl phosphate  (cytosol)

3. Phosphate butyryltransferase, EC 2.3.1.19
   Butanoyl-CoA + Phosphate ⇌ CoA + Butanoyl phosphate  (cytosol)
   Genes: pta

4. HCO3 equilibration reaction, EC 4.2.1.1
   CO2 + H2O ⇌ H+ + Bicarbonate  (cytosol)
   Genes: none (spontaneous)

Genes: I6I80_RS01820, pta

Subsystem: Butanoate metabolism